Cardiolipin Biosynthesis CL(8:0/a-13:0/i-18:0/25:0) (SMP0348205)

Organism: Homo sapiens
Category: Metabolic

Reactions among these elements
1. Dihydroxyacetone phosphate + NADH => Glycerol 3-phosphate + NAD; enzyme: Glycerol-3-phosphate dehydrogenase [NAD(+)], cytoplasmic (GPD1)
2. Octanoyl-CoA + Glycerol 3-phosphate => Coenzyme A + LysoPA(8:0/0:0); enzyme: Glycerol-3-phosphate acyltransferase (GPAM)
3. LysoPA(8:0/0:0) + Anteisotridecanoyl-CoA => Coenzyme A + PA(8:0/a-13:0); enzyme: 1-Acyl-sn-glycerol-3-phosphate acyltransferase epsilon

Proteins
Glycerol-3-phosphate dehydrogenase [NAD(+)], cytoplasmic (GPD1, P21695); 1-Acyl-sn-glycerol-3-phosphate acyltransferase epsilon (AGPAT5, Q9NUQ2); Phosphatidate cytidylyltransferase 2 (CDS2, O95674); CDP-diacylglycerol--glycerol-3-phosphate 3-phosphatidyltransferase, mitochondrial (PGS1, Q32NB8); Phosphatidylglycerophosphatase and protein-tyrosine phosphatase 1 (PTPMT1, Q8WUK0); Cardiolipin synthase (CRLS1, Q9UJA2); Glycerol-3-phosphate acyltransferase

Genes in the diagram
GPAM

Metabolites
Anteisotridecanoyl-CoA; Coenzyme A; Cytidine monophosphate; Cytidine triphosphate; Dihydroxyacetone phosphate; Glycerol 3-phosphate; Hydrogen Ion; LysoPA(8:0/0:0); NAD; NADH; Octanoyl-CoA; PA(8:0/a-13:0); PG(16:0/16:0); Phosphate; Pyrophosphate; Water

Description
Cardiolipin (CL) is an important component of the inner mitochondrial membrane where it constitutes about 20% of the total lipid composition. It is essential for the optimal function of numerous enzymes that are involved in mitochondrial energy metabolism (Wikipedia). Cardiolipin biosynthesis occurs mainly in the mitochondria, but there also exists an alternative synthesis route for CDP-diacylglycerol that takes place in the endoplasmic reticulum. This second route may supplement this pathway. All membrane-localized enzymes are coloured dark green in the image. First, dihydroxyacetone phosphate (or glycerone phosphate) from glycolysis is used by the cytosolic enzyme glycerol-3-phosphate dehydrogenase [NAD(+)] to synthesize sn-glycerol 3-phosphate. Second, the mitochondrial outer membrane enzyme glycerol-3-phosphate acyltransferase esterifies an acyl-group to the sn-1 position of sn-glycerol 3-phosphate to form 1-acyl-sn-glycerol 3-phosphate (lysophosphatidic acid or LPA). Third, the enzyme 1-acyl-sn-glycerol-3-phosphate acyltransferase converts LPA into phosphatidic acid (PA or 1,2-diacyl-sn-glycerol 3-phosphate) by esterifying an acyl-group to the sn-2 position of the glycerol backbone. PA is then transferred to the inner mitochondrial membrane to continue cardiolipin synthesis. Fourth, magnesium-dependent phosphatidate cytidylyltransferase catalyzes the conversion of PA into CDP-diacylglycerol. Fifth, CDP-diacylglycerol--glycerol-3-phosphate 3-phosphatidyltransferase synthesizes phosphatidylglycerophosphate (PGP). Sixth, phosphatidylglycerophosphatase and protein-tyrosine phosphatase dephosphorylates PGP to form phosphatidylglycerol (PG). Last, cardiolipin synthase catalyzes the synthesis of cardiolipin by transferring a phosphatidyl group from a second CDP-diacylglycerol to PG. It requires a divalent metal cation cofactor.

References
PMID 16678169, PMID 21173190, PMID 22409430, PMID 18238778, PMID 24549054, PMID 7772607, PMID 14702039, PMID 17974005